One subsystem of HOP92 (SysBioChalmers/EnzymeConstrained_humanModels), a genome-scale metabolic model of Homo sapiens: 27 reactions and 19 genes.

1. HMR_1440, EC 1.1.1.34
   2 H+ + HMG-CoA + 2 NADPH → (R)-mevalonate + CoA + 2 NADP+  (cytosol)
   Genes: HMGCR
   Evidence: PMID 10698924, 11108725, 12454262, 3745272, 3883347

2. HMR_1445, EC 2.7.1.36
   (R)-mevalonate + ATP → (R)-5-phosphomevalonate + ADP + H+  (cytosol)
   Genes: MVK
   Evidence: PMID 1377680, 14730012, 11108725, 11111075, 12121718, 17180682, 7904598

3. HMR_1448, EC 2.7.4.2
   (R)-5-diphosphomevalonate + ADP ⇌ (R)-5-phosphomevalonate + ATP  (cytosol)
   Genes: PMVK
   Evidence: PMID 16519518, 14729858, 10191291, 11108725, 12121718, 17180682, 8663599

4. HMR_1454, EC 5.3.3.2
   isopentenyl-pPP → dimethylallyl-PP  (cytosol)
   Genes: IDI1
   Evidence: PMID 8806705, 11108725, 12121718, 17180682

5. Farnesyl-Diphosphate:Farnesyl-Diphosphate Farnesyltransferase, EC 2.5.1.21
   PPi + presqualene-PP ⇌ 2 farnesyl-PP  (cytosol)
   Genes: FDFT1
   Evidence: PMID 10896663, 11108725, 1527001, 17180682, 7864626, 8509416

6. Presqualene-Diphosphate Diphosphate-Lyase (Reducing, Squalene-Forming), EC 2.5.1.21
   H+ + NADPH + presqualene-PP → NADP+ + PPi + squalene  (cytosol)
   Genes: FDFT1
   Evidence: PMID 10896663, 10449533, 1527001, 7864626, 8509416

7. HMR_1470, EC 1.14.13.132
   H+ + NADPH + O2 + squalene → H2O + NADP+ + squalene 2,3-oxide  (cytosol)
   Genes: SQLE
   Evidence: PMID 10666321, 10484604, 11108725, 7946524, 8993542

8. HMR_1473, EC 5.4.99.7
   squalene 2,3-oxide → lanosterol  (cytosol)
   Genes: LSS
   Evidence: PMID 8593458, 5918048, 10484604, 11108725, 7639730, 7946524, 8993542

9. Sterol 14Alpha-Demethylase, EC 1.14.13.70
   H+ + lanosterol + NADPH + O2 → 4,4-dimethyl-14alpha-hydroxymethyl-5alpha-cholesta-8,24-dien-3beta-ol + H2O + NADP+  (cytosol)
   Genes: CYP51A1

10. Sterol 14Alpha-Demethylase, EC 1.14.13.70
   4,4-dimethyl-14alpha-hydroxymethyl-5alpha-cholesta-8,24-dien-3beta-ol + H+ + NADPH + O2 → 4,4-dimethyl-14alpha-formyl-5alpha-cholesta-8,24-dien-3beta-ol + 2 H2O + NADP+  (cytosol)
   Genes: CYP51A1

11. Sterol 14Alpha-Demethylase, EC 1.14.13.70
   4,4-dimethyl-14alpha-formyl-5alpha-cholesta-8,24-dien-3beta-ol + NADPH + O2 → 4,4-dimethyl-5alpha-cholesta-8,14,24-trien-3beta-ol + formate + H2O + NADP+  (cytosol)
   Genes: CYP51A1
   Evidence: PMID 11111101

12. HMR_1484, EC 1.3.1.70
   4,4-dimethyl-5alpha-cholesta-8,14,24-trien-3beta-ol + H+ + NADPH → 14-demethyllanosterol + NADP+  (cytosol)
   Genes: LBR or TM7SF2
   Evidence: PMID 16784888, 11969204, 7946524

13. Methylsterol Monooxygenase, EC 1.14.13.72
   14-demethyllanosterol + H+ + NADPH + O2 → 4alpha-hydroxymethyl-4beta-methyl-5alpha-cholesta-8,24-dien-3beta-ol + H2O + NADP+  (cytosol)
   Genes: MSMO1 or FAXDC2

14. Methylsterol Monooxygenase, EC 1.14.13.72
   4alpha-hydroxymethyl-4beta-methyl-5alpha-cholesta-8,24-dien-3beta-ol + H+ + NADPH + O2 → 4alpha-formyl-4beta-methyl-5alpha-cholesta-8,24-dien-3beta-ol + 2 H2O + NADP+  (cytosol)
   Genes: MSMO1 or FAXDC2

15. Methylsterol Monooxygenase, EC 1.14.13.72
   4alpha-formyl-4beta-methyl-5alpha-cholesta-8,24-dien-3beta-ol + H+ + NADPH + O2 → 4alpha-carboxy-4beta-methyl-5alpha-cholesta-8,24-dien-3beta-ol + H2O + NADP+  (cytosol)
   Genes: MSMO1 or FAXDC2

16. 3Beta-Hydroxysteroid-4Alpha-Carboxylate 3-Dehydrogenase (Decarboxylating), EC 1.1.1.170
   4alpha-carboxy-4beta-methyl-5alpha-cholesta-8,24-dien-3beta-ol + NADP+ → 3-keto-4-methylzymosterol + CO2 + H+ + NADPH  (cytosol)
   Genes: NSDHL or MAGEA2
   Evidence: PMID 10369263, 11969204, 12837764, 14506130, 7946524

17. 3Beta-Hydroxysteroid 3-Dehydrogenase, EC 1.1.1.270
   3-keto-4-methylzymosterol + 3 H+ + NADP+ ⇌ 4alpha-methylzymosterol + NADPH  (cytosol)
   Genes: HSD17B7
   Evidence: PMID 11969204, 10544267, 12732193, 12829805

18. Methylsterol Monooxygenase, EC 1.14.13.72
   4alpha-methylzymosterol + H+ + NADPH + O2 → 4alpha-hydroxymethyl-5alpha-cholesta-8,24-dien-3beta-ol + H2O + NADP+  (cytosol)
   Genes: MSMO1 or FAXDC2

19. Methylsterol Monooxygenase, EC 1.14.13.72
   4alpha-hydroxymethyl-5alpha-cholesta-8,24-dien-3beta-ol + H+ + NADPH + O2 → 4alpha-formyl-5alpha-cholesta-8,24-dien-3beta-ol + 2 H2O + NADP+  (cytosol)
   Genes: MSMO1 or FAXDC2

20. Methylsterol Monooxygenase, EC 1.14.13.72
   4alpha-formyl-5alpha-cholesta-8,24-dien-3beta-ol + H+ + NADPH + O2 → 4alpha-carboxy-5alpha-cholesta-8,24-dien-3beta-ol + H2O + NADP+  (cytosol)
   Genes: MSMO1 or FAXDC2

21. 3Beta-Hydroxysteroid-4Alpha-Carboxylate 3-Dehydrogenase (Decarboxylating), EC 1.1.1.170
   4alpha-carboxy-5alpha-cholesta-8,24-dien-3beta-ol + NADP+ → 5alpha-cholesta-8,24-dien-3-one + CO2 + H+ + NADPH  (cytosol)
   Genes: NSDHL
   Evidence: PMID 14506130

22. 3Beta-Hydroxysteroid 3-Dehydrogenase, EC 1.1.1.270
   5alpha-cholesta-8,24-dien-3-one + H+ + NADPH → NADP+ + zymosterol  (cytosol)
   Genes: HSD17B7
   Evidence: PMID 11969204

23. HMR_1512, EC 5.3.3.5
   zymosterol → 5alpha-cholesta-7,24-dien-3beta-ol  (cytosol)
   Genes: EBP
   Evidence: PMID 10391218, 10391219, 12133002, 2422166, 7946524

24. HMR 1516, EC 1.14.21.6
   5alpha-cholesta-7,24-dien-3beta-ol + H+ + NADPH + O2 → 7-dehydrodesmosterol + 2 H2O + NADP+  (cytosol)
   Genes: SC5D
   Evidence: PMID 12189593, 12812989, 11969204

25. HMR_1519, EC 1.3.1.21
   7-dehydrodesmosterol + H+ + NADPH → desmosterol + NADP+  (cytosol)
   Genes: DHCR7
   Evidence: PMID 9465114, 15670717, 11111101

26. HMR_1526, EC 1.3.1.72
   desmosterol + H+ + NADPH → cholesterol + NADP+  (cytosol)
   Genes: DHCR24
   Evidence: PMID 11519011, 15670717, 7946524, 9465114

27. HMR_1496, EC 1.1.1.170
   4alpha-carboxy-4beta-methyl-5alpha-cholesta-8,24-dien-3beta-ol + NAD+ → 3-keto-4-methylzymosterol + CO2 + H+ + NADH  (cytosol)
   Genes: NSDHL
   Evidence: PMID 14506130, 10369263, 11969204, 12837764, 7946524

Genes: HMGCR, MVK, PMVK, IDI1, FDFT1, SQLE, LSS, CYP51A1, LBR, TM7SF2, MSMO1, FAXDC2, NSDHL, MAGEA2, HSD17B7, EBP, SC5D, DHCR7, DHCR24

Subsystem: Cholesterol biosynthesis 1 (Bloch pathway)